# De Novo Triacylglycerol Biosynthesis TG(21:0/i-24:0/14:0) (PW162841)

Organism: Bos taurus
Category: Metabolic
Propagated by homology from PW036887

## Summary
A triglyceride (TG, triacylglycerol, TAG, or triacylglyceride) is an ester derived from glycerol and three fatty acids. Triglycerides are the main constituents of body fat in humans and other animals, as well as vegetable fat. They are also present in the blood to enable the bidirectional transference of adipose fat and blood glucose from the liver, and are a major component of human skin oils. (Wikipedia) De novo biosynthesis of triglycerides is also known as the phosphatidic acid pathway, and it is mainly associated with the liver and adipose tissue. All membrane-localized enzymes are coloured dark green in the image. First, dihydroxyacetone phosphate (or glycerone phosphate) from glycolysis is used by the cytosolic enzyme glycerol-3-phosphate dehydrogenase [NAD(+)] to synthesize sn-glycerol 3-phosphate. Second, the mitochondrial outer membrane enzyme glycerol-3-phosphate acyltransferase esterifies an acyl-group to the sn-1 position of sn-glycerol 3-phosphate to form 1-acyl-sn-glycerol 3-phosphate (lysophosphatidic acid or LPA). The next three steps are localized to the endoplasmic reticulum membrane. The enzyme 1-acyl-sn-glycerol-3-phosphate acyltransferase converts LPA into phosphatidic acid (1,2-diacyl-sn-glycerol 3-phosphate) by esterifying an acyl-group to the sn-2 position of the glycerol backbone. Next, magnesium-dependent phosphatidate phosphatase catalyzes the conversion of phosphatidic acid into diacylglycerol. Last, the enzyme diacylglycerol O-acyltransferase synthesizes triacylglycerol from diacylglycerol and a fatty acyl-CoA.

## Proteins
Glycerol-3-phosphate dehydrogenase [NAD(+)], cytoplasmic (GPD1, Q5EA88)

## Metabolites
Coenzyme A; DG(21:0/i-24:0/0:0); Dihydroxyacetone phosphate; Glycerol 3-phosphate; Heneicosanoyl-CoA; Hydrogen Ion; Isotetracosanoyl-CoA; LysoPA(21:0/0:0); NAD; NADH; PA(21:0/i-24:0); Phosphate; Tetradecanoyl-CoA ; TG(21:0/i-24:0/14:0); Water

## Reactions among these elements
1. Dihydroxyacetone phosphate + NADH => Glycerol 3-phosphate + NAD; catalyst: Glycerol-3-phosphate dehydrogenase [NAD(+)], cytoplasmic (GPD1)
2. Heneicosanoyl-CoA + Glycerol 3-phosphate => Coenzyme A + LysoPA(21:0/0:0); catalyst: Glycerol-3-phosphate acyltransferase (GNPAT)
3. LysoPA(21:0/0:0) + Isotetracosanoyl-CoA => Coenzyme A + PA(21:0/i-24:0); catalyst: 1-Acyl-sn-glycerol-3-phosphate acyltransferase (AGPAT1)
4. PA(21:0/i-24:0) + Water => DG(21:0/i-24:0/0:0) + Phosphate; catalyst: Phosphatidate phosphatase
5. DG(21:0/i-24:0/0:0) + Tetradecanoyl-CoA  => TG(21:0/i-24:0/14:0) + Coenzyme A; catalyst: Diacylglycerol O-acyltransferase